iCN718 strain model 497978.4: Pentose phosphate pathway
Organism: Acinetobacter baumannii strain 497978.4
11 reactions and 11 genes.

1. Phosphopentomutase 2 (deoxyribose), EC 5.4.2.7
   2-Deoxy-D-ribose 1-phosphate <-> 2-Deoxy-D-ribose 5-phosphate  (cytosol)

2. Deoxyribose-phosphate aldolase, EC 4.1.2.4
   2-Deoxy-D-ribose 5-phosphate -> Acetaldehyde + Glyceraldehyde 3-phosphate  (cytosol)

3. Transketolase, EC 2.2.1.1
   Alpha-D-Ribose 5-phosphate + D-Xylulose 5-phosphate <-> Glyceraldehyde 3-phosphate + Sedoheptulose 7-phosphate  (cytosol)
   Genes: ABAYE2116 or (ABAYE2823 and ABAYE2824)

4. Transketolase, EC 2.2.1.1
   D-Erythrose 4-phosphate + D-Xylulose 5-phosphate <-> D-Fructose 6-phosphate + Glyceraldehyde 3-phosphate  (cytosol)
   Genes: ABAYE2116 or (ABAYE2823 and ABAYE2824)

5. Transaldolase, EC 2.2.1.2
   Glyceraldehyde 3-phosphate + Sedoheptulose 7-phosphate <-> D-Erythrose 4-phosphate + D-Fructose 6-phosphate  (cytosol)
   Genes: ABAYE1510

6. Gluconokinase, EC 2.7.1.12
   ATP C10H12N5O13P3 + D-Gluconate -> 6-Phospho-D-gluconate + ADP C10H12N5O10P2 + H+  (cytosol)
   Genes: ABAYE3278

7. 6-phosphogluconate dehydratase, EC 4.2.1.12
   6-Phospho-D-gluconate -> 2-Dehydro-3-deoxy-D-gluconate 6-phosphate + H2O  (cytosol)
   Genes: ABAYE3281

8. 2-dehydro-3-deoxy-phosphogluconate aldolase, EC 4.1.2.14, 4.1.2.55
   2-Dehydro-3-deoxy-D-gluconate 6-phosphate -> Glyceraldehyde 3-phosphate + Pyruvate  (cytosol)
   Genes: ABAYE3280

9. Phosphopentomutase, EC 5.4.2, 5.4.2.2, 5.4.2.7
   Alpha-D-Ribose 1-phosphate <-> Alpha-D-Ribose 5-phosphate  (cytosol)
   Genes: ABAYE2928 or ABAYE3800

10. Ribose-5-phosphate isomerase, EC 5.3.1.6
   Alpha-D-Ribose 5-phosphate <-> D-Ribulose 5-phosphate  (cytosol)
   Genes: ABAYE1650

11. Ribulose 5-phosphate 3-epimerase, EC 5.1.3.1
   D-Ribulose 5-phosphate <-> D-Xylulose 5-phosphate  (cytosol)
   Genes: ABAYE3114

Genes: ABAYE3114, ABAYE1650, ABAYE2116, ABAYE2823, ABAYE2824, ABAYE1510, ABAYE3280, ABAYE3278, ABAYE3281, ABAYE2928, ABAYE3800